Arginine and proline metabolism - Burkholderia thailandensis H0587
KEGG pathway btz00330
Organism: Burkholderia thailandensis H0587 (Prokaryotes > Bacteria > Betaproteobacteria > Burkholderia)
Genes are placed on KEGG's reference pathway by orthology. The organism may not use every step.
Class: Metabolism > Amino acid metabolism

[Arginine succinyltransferase pathway, arginine => glutamate (module M00879, complete in this genome)]
1. L-Arginine => N2-Succinyl-L-arginine. Succinyl-CoA + L-Arginine <=> CoA + N2-Succinyl-L-arginine (R00832, EC 2.3.1.109). Catalysed by arginine N-succinyltransferase: aruF (BTL_1467), astA (BTL_1468).
2. N2-Succinyl-L-arginine => N2-Succinyl-L-ornithine. N2-Succinyl-L-arginine + 2 H2O <=> N2-Succinyl-L-ornithine + CO2 + 2 Ammonia (R04189, EC 3.5.3.23). Catalysed by succinylarginine dihydrolase: astB (BTL_1470).
3. N2-Succinyl-L-ornithine => N-Succinyl-L-glutamate 5-semialdehyde. N2-Succinyl-L-ornithine + 2-Oxoglutarate <=> N-Succinyl-L-glutamate 5-semialdehyde + L-Glutamate (R04217, EC 2.6.1.81). Catalysed by succinylornithine aminotransferase: astC (BTL_1466).
4. N-Succinyl-L-glutamate 5-semialdehyde => N-Succinyl-L-glutamate. N-Succinyl-L-glutamate 5-semialdehyde + NAD+ + H2O <=> N-Succinyl-L-glutamate + NADH + H+ (R05049, EC 1.2.1.71). Catalysed by succinylglutamic semialdehyde dehydrogenase: astD (BTL_1469).
5. N-Succinyl-L-glutamate => L-Glutamate. N-Succinyl-L-glutamate + H2O <=> L-Glutamate + Succinate (R00411, EC 3.5.1.96). Catalysed by succinylglutamate desuccinylase: astE (BTL_1471).

[Proline biosynthesis, glutamate => proline (module M00015, complete in this genome)]
1. L-Glutamate => L-Glutamyl 5-phosphate. ATP + L-Glutamate <=> ADP + L-Glutamyl 5-phosphate (R00239, EC 2.7.2.11). Catalysed by glutamate 5-kinase: proB (BTL_841).
2. L-Glutamyl 5-phosphate => L-Glutamate 5-semialdehyde. L-Glutamate 5-semialdehyde + Orthophosphate + NADP+ <=> L-Glutamyl 5-phosphate + NADPH + H+ (R03313, EC 1.2.1.41). Catalysed by glutamate-5-semialdehyde dehydrogenase: proA (BTL_908).
3. L-Glutamate 5-semialdehyde <=> (S)-1-Pyrroline-5-carboxylate. L-Glutamate 5-semialdehyde <=> (S)-1-Pyrroline-5-carboxylate + H2O (R03314). Non-enzymatic.
4. (S)-1-Pyrroline-5-carboxylate <=> L-Proline. L-Proline + NADP+ <=> (S)-1-Pyrroline-5-carboxylate + NADPH + H+ (R01251, EC 1.5.1.2). Catalysed by pyrroline-5-carboxylate reductase: proC (BTL_979).

[Proline degradation, proline => glutamate (module M00970, complete in this genome)]
1. L-Proline => (S)-1-Pyrroline-5-carboxylate. L-Proline + Quinone <=> (S)-1-Pyrroline-5-carboxylate + Hydroquinone (R01253, EC 1.5.5.2). Catalysed by proline dehydrogenase: BTL_1058; RHH-type transcriptional regulator, proline utilization regulon repressor / proline dehydrogenase / delta 1-pyrroline-5-carboxylate dehydrogenase: BTL_412.
2. (S)-1-Pyrroline-5-carboxylate <=> L-Glutamate 5-semialdehyde. L-Glutamate 5-semialdehyde <=> (S)-1-Pyrroline-5-carboxylate + H2O (R03314). Non-enzymatic.
3. L-Glutamate 5-semialdehyde => L-Glutamate. L-Glutamate 5-semialdehyde + NADP+ + H2O <=> L-Glutamate + NADPH + H+ (R13148, EC 1.2.1.88). Catalysed by RHH-type transcriptional regulator, proline utilization regulon repressor / proline dehydrogenase / delta 1-pyrroline-5-carboxylate dehydrogenase: BTL_412.

[Polyamine biosynthesis, arginine => agmatine => putrescine => spermidine (module M00133, partly present)]
1. L-Arginine => Agmatine. L-Arginine <=> Agmatine + CO2 (R00566, EC 4.1.1.19). Catalysed by arginine decarboxylase: BTL_2832.
2. Agmatine => Putrescine. Agmatine + H2O <=> Putrescine + Urea (R01157, EC 3.5.3.11). Catalysed by agmatinase: speB (BTL_4709).
3. New starting compound: S-Adenosyl-L-methionine => S-Adenosylmethioninamine. Reaction R00178. No gene is listed for this step.
4. S-Adenosylmethioninamine + Putrescine => Spermidine. S-Adenosylmethioninamine + Putrescine <=> 5'-Methylthioadenosine + Spermidine (R01920, EC 2.5.1.16). Catalysed by spermidine synthase: BTL_3986, BTL_889.

[GABA biosynthesis, prokaryotes, putrescine => GABA (module M00136, partly present)]
1. Putrescine => gamma-L-Glutamylputrescine. Reaction R07414. No gene is listed for this step.
2. gamma-L-Glutamylputrescine => gamma-Glutamyl-gamma-aminobutyraldehyde. gamma-L-Glutamylputrescine + H2O + Oxygen <=> gamma-Glutamyl-gamma-aminobutyraldehyde + Ammonia + Hydrogen peroxide (R07415, EC 1.4.3.-). Catalysed by gamma-glutamylputrescine oxidase: BTL_3682, BTL_4721.
3. gamma-Glutamyl-gamma-aminobutyraldehyde => 4-(L-gamma-Glutamylamino)butanoate. gamma-Glutamyl-gamma-aminobutyraldehyde + NAD+ + H2O <=> 4-(L-gamma-Glutamylamino)butanoate + NADH + H+ (R07417, EC 1.2.1.99). Catalysed by 4-(gamma-glutamylamino)butanal dehydrogenase: BTL_4710. Alternatively: gamma-Glutamyl-gamma-aminobutyraldehyde + NADP+ + H2O <=> 4-(L-gamma-Glutamylamino)butanoate + NADPH + H+ (R07418, EC 1.2.1.99). Catalysed by 4-(gamma-glutamylamino)butanal dehydrogenase: BTL_4710.
4. 4-(L-gamma-Glutamylamino)butanoate => 4-Aminobutanoate. Reaction R07419. No gene is listed for this step.

[Further reactions]
  N4-Acetylaminobutanal => 4-Acetamidobutanoate. N4-Acetylaminobutanal + NAD+ + H2O <=> 4-Acetamidobutanoate + NADH + H+ (R05050, EC 1.2.1.3). Catalysed by aldehyde dehydrogenase (NAD+): BTL_1946, BTL_2816.
  (S)-1-Pyrroline-5-carboxylate <=> L-Proline. L-Proline + NAD+ <=> (S)-1-Pyrroline-5-carboxylate + NADH + H+ (R01248, EC 1.5.1.2). Catalysed by pyrroline-5-carboxylate reductase: proC.
  4-Guanidinobutanamide => 4-Guanidinobutanoate. 4-Guanidinobutanamide + H2O <=> 4-Guanidinobutanoate + Ammonia (R03180, EC 3.5.1.4). Catalysed by amidase: BTL_2606, BTL_4244, BTL_4253, BTL_504, BTL_5078, BTL_5438.
  4-Guanidinobutanoate <=> 4-Aminobutanoate. 4-Guanidinobutanoate + H2O <=> 4-Aminobutanoate + Urea (R01990, EC 3.5.3.7). Catalysed by guanidinobutyrase: speB (BTL_3567).
  4-Aminobutyraldehyde => 4-Aminobutanoate. 4-Aminobutyraldehyde + NADP+ + H2O <=> 4-Aminobutanoate + NADPH + H+ (R01986, EC 1.2.1.3). Catalysed by aldehyde dehydrogenase (NAD+): BTL_1946, BTL_2816.
  4-Aminobutyraldehyde => 4-Aminobutanoate. 4-Aminobutyraldehyde + NAD+ + H2O <=> 4-Aminobutanoate + NADH + H+ (R02549, EC 1.2.1.19, 1.2.1.3). Catalysed by aldehyde dehydrogenase (NAD+): BTL_1946, BTL_2816; aminobutyraldehyde dehydrogenase: prr (BTL_4847).
  Putrescine => N-Acetylputrescine. Acetyl-CoA + Putrescine <=> CoA + N-Acetylputrescine (R01154, EC 2.3.1.57). Catalysed by diamine N-acetyltransferase: speG (BTL_267).
  Putrescine => 4-Aminobutyraldehyde. Putrescine + Pyruvate <=> 4-Aminobutyraldehyde + L-Alanine (R08714, EC 2.6.1.113). Catalysed by putrescine---pyruvate transaminase: BTL_1521, BTL_4299, BTL_4714.
  Creatinine => N-Methylhydantoin. Creatinine + H2O <=> N-Methylhydantoin + Ammonia (R02922, EC 3.5.4.21). Catalysed by cytosine/creatinine deaminase: BTL_4402.
  L-Glutamate 5-semialdehyde => L-Glutamate. L-Glutamate 5-semialdehyde + NAD+ + H2O <=> L-Glutamate + NADH + H+ (R00245, EC 1.2.1.88). Catalysed by RHH-type transcriptional regulator, proline utilization regulon repressor / proline dehydrogenase / delta 1-pyrroline-5-carboxylate dehydrogenase: BTL_412.
  (S)-1-Pyrroline-5-carboxylate => L-Glutamate. (S)-1-Pyrroline-5-carboxylate + NAD+ + 2 H2O <=> L-Glutamate + NADH + H+ (R00707, EC 1.2.1.88). Catalysed by RHH-type transcriptional regulator, proline utilization regulon repressor / proline dehydrogenase / delta 1-pyrroline-5-carboxylate dehydrogenase: BTL_412.
  L-1-Pyrroline-3-hydroxy-5-carboxylate => Hydroxyproline. Hydroxyproline + NAD+ <=> L-1-Pyrroline-3-hydroxy-5-carboxylate + NADH + H+ (R03291, EC 1.5.1.2). Catalysed by pyrroline-5-carboxylate reductase: proC.
  L-1-Pyrroline-3-hydroxy-5-carboxylate => Hydroxyproline. Hydroxyproline + NADP+ <=> L-1-Pyrroline-3-hydroxy-5-carboxylate + NADPH + H+ (R03293, EC 1.5.1.2). Catalysed by pyrroline-5-carboxylate reductase: proC.
  L-4-Hydroxyglutamate semialdehyde => L-erythro-4-Hydroxyglutamate. L-erythro-4-Hydroxyglutamate + NADH + H+ <=> L-4-Hydroxyglutamate semialdehyde + NAD+ + H2O (R05051, EC 1.2.1.88). Catalysed by RHH-type transcriptional regulator, proline utilization regulon repressor / proline dehydrogenase / delta 1-pyrroline-5-carboxylate dehydrogenase: BTL_412.
  L-erythro-4-Hydroxyglutamate => (4R)-4-Hydroxy-2-oxoglutarate. D-Aspartate + (4R)-4-Hydroxy-2-oxoglutarate <=> Oxaloacetate + L-erythro-4-Hydroxyglutamate (R05053, EC 2.6.1.21). Catalysed by D-alanine transaminase: BTL_3344.
  L-1-Pyrroline-3-hydroxy-5-carboxylate => L-erythro-4-Hydroxyglutamate. L-1-Pyrroline-3-hydroxy-5-carboxylate + NAD+ + 2 H2O <=> L-erythro-4-Hydroxyglutamate + NADH + H+ (R04444, EC 1.2.1.88). Catalysed by RHH-type transcriptional regulator, proline utilization regulon repressor / proline dehydrogenase / delta 1-pyrroline-5-carboxylate dehydrogenase: BTL_412.
  L-1-Pyrroline-3-hydroxy-5-carboxylate => L-erythro-4-Hydroxyglutamate. L-1-Pyrroline-3-hydroxy-5-carboxylate + NADP+ + 2 H2O <=> L-erythro-4-Hydroxyglutamate + NADPH + H+ (R04445, EC 1.2.1.88). Catalysed by RHH-type transcriptional regulator, proline utilization regulon repressor / proline dehydrogenase / delta 1-pyrroline-5-carboxylate dehydrogenase: BTL_412.
  1-Pyrroline-2-carboxylate => L-Proline. L-Proline + NAD+ <=> 1-Pyrroline-2-carboxylate + NADH + H+ (R01246, EC 1.5.1.1). Catalysed by 1-piperideine-2-carboxylate/1-pyrroline-2-carboxylate reductase [NAD(P)H]: BTL_4224.
  1-Pyrroline-2-carboxylate => L-Proline. L-Proline + NADP+ <=> 1-Pyrroline-2-carboxylate + NADPH + H+ (R01249, EC 1.5.1.1). Catalysed by 1-piperideine-2-carboxylate/1-pyrroline-2-carboxylate reductase [NAD(P)H]: BTL_4224.
  Peptide => L-Proline. Peptide + H2O <=> L-Proline + Peptide (R00135, EC 3.4.11.5). Catalysed by proline iminopeptidase: pip (BTL_4945).

[Compounds on the reference map, across all species]
Peptide; S-Adenosyl-L-methionine; Pyruvate; L-Glutamate; Glyoxylate; L-Arginine; L-Ornithine; Urea; Putrescine; L-Proline; Agmatine; Sarcosine; p-Coumaroyl-CoA; Creatine; Spermidine; 4-Aminobutanoate; Feruloyl-CoA; 5-Aminopentanoate; N-Carbamoylputrescine; L-Aspartate 4-semialdehyde; Nitric oxide; 4-Aminobutyraldehyde; Guanidinoacetate; Spermine; D-Proline; Creatinine; Homocarnosine; 1,3-Diaminopropane; 4-Guanidinobutanoate; N-Carbamoylsarcosine; 5-Amino-2-oxopentanoic acid; S-Adenosylmethioninamine; Hydroxyproline; L-Glutamate 5-semialdehyde; N-Acetyl-L-glutamate 5-semialdehyde; Nopaline; Phosphocreatine; N-Methylhydantoin; 4-Guanidinobutanal; N-Acetylputrescine; 4-Acetamidobutanoate; 4-Guanidinobutanamide; Phosphoguanidinoacetate; L-Glutamyl 5-phosphate; N2-Succinyl-L-arginine; Norspermidine; N2-Succinyl-L-ornithine; 1-Pyrroline-2-carboxylate; 5-Guanidino-2-oxopentanoate; (S)-1-Pyrroline-5-carboxylate; Octopine; L-1-Pyrroline-3-hydroxy-5-carboxylate; trans-3-Hydroxy-L-proline; N-Succinyl-L-glutamate; N-Succinyl-L-glutamate 5-semialdehyde; N(omega)-Hydroxyarginine; N4-Acetylaminobutanal; L-4-Hydroxyglutamate semialdehyde; L-Arginine phosphate; (4R)-4-Hydroxy-2-oxoglutarate; L-erythro-4-Hydroxyglutamate; Feruloylputrescine; gamma-L-Glutamylputrescine; gamma-Glutamyl-gamma-aminobutyraldehyde; 4-(L-gamma-Glutamylamino)butanoate; Carboxyspermidine; Carboxynorspermidine; p-Coumaroylputrescine; cis-3-Hydroxy-L-proline

[Modules complete in this genome]
  Proline biosynthesis, glutamate => proline (M00015)
  Arginine succinyltransferase pathway, arginine => glutamate (M00879)
  Proline degradation, proline => glutamate (M00970)

[Related pathways]
  Citrate cycle (TCA cycle); Arginine biosynthesis; Alanine, aspartate and glutamate metabolism; Glycine, serine and threonine metabolism; Cysteine and methionine metabolism; Lysine degradation; beta-Alanine metabolism; D-Amino acid metabolism; Glutathione metabolism; Glyoxylate and dicarboxylate metabolism; Butanoate metabolism; Pantothenate and CoA biosynthesis
